One subsystem of Buchnera_aphidicola_str._APS_(Acyrthosiphon_pisum)_SEED_model (yw595/SEED), a genome-scale metabolic model of Buchnera aphidicola str. APS (Acyrthosiphon pisum): 4 reactions and 3 genes.

reaction | equation | compartment | EC | gene rule | PMID
1-(5'-Phosphoribosyl)-5-amino-4-(N-succinocarboxamide)-imidazole | SAICAR <=> Fumarate + AICAR | cytosol | 4.3.2.2 | peg.255 | -
10-Formyltetrahydrofolate:5'-phosphoribosyl-5-amino-4- | 10-Formyltetrahydrofolate + AICAR <=> Tetrahydrofolate + FAICAR | cytosol | 2.1.2.3 | peg.40 | -
IMP 1,2-hydrolase (decyclizing) | H2O + IMP <=> FAICAR | cytosol | 2.1.2.3, 3.5.4.10 | peg.40 | -
ATP:D-ribose-5-phosphate pyrophosphotransferase | ATP + ribose-5-phosphate <=> AMP + PRPP | cytosol | 2.7.6.1 | peg.168 | -

Subsystem: De Novo Purine Biosynthesis